One subsystem of SRR9220267.asm1 (Gibbons-Lab/2021_microbiome_course_data), a genome-scale metabolic model of an organism or community that the file does not name: 7 reactions and 15 genes.
The model file names no subsystems; reactions are grouped by the subsystem or pathway that their identifiers have in BiGG, VMH, KEGG or MetaCyc, so a group may be only a fragment of its pathway.

1. Cytochrome-c oxidase (2 protons translocated) periplasm, EC 1.9.3.1
   2 Ferrocytochrome C [cytosol] + 4 H+ [cytosol] + 0.5 O2 [cytosol] => 2 Ferricytochrome c [cytosol] + H2O [cytosol] + 2 H+ [periplasm]
   Genes: k141_111_13 and k141_111_14

2. Cytochrome b Cytochrome c electron transfer
   Ferricytochrome c + Ferrocytochrome c C42H53FeN8O6S2 <=> Ferricytochrome b + Ferrocytochrome C  (cytosol)
   Genes: k141_148_2

3. Cytochrome b Menaquinone oxidoreductase
   2 Ferricytochrome b [cytosol] + Menaquinol 8 [cytosol] => 2 Ferrocytochrome c C42H53FeN8O6S2 [cytosol] + 2 H+ [periplasm] + Menaquinone 8 [cytosol]
   Genes: k141_253_26

4. Menaquinone:FAD oxidoreductase
   Flavin adenine dinucleotide reduced + Menaquinone 8 => Flavin adenine dinucleotide oxidized + Menaquinol 8  (cytosol)
   Genes: k141_106_2 or k141_106_3 or k141_302_69

5. Menaquinone cytochrome oxidoreductase (periplasmic) 3 proton translocated / 2e-
   2 Ferricytochrome c [cytosol] + H+ [cytosol] + Menaquinol 8 [cytosol] => 2 Ferrocytochrome C [cytosol] + 3 H+ [periplasm] + Menaquinone 8 [cytosol]
   Genes: k141_265_8

6. Formate Dehydrogenase (menaquinone-8) (periplasm) 2 protons, EC 1.2.2.1
   Formate [periplasm] + 3 H+ [cytosol] + Menaquinone 8 [cytosol] => CO2 [periplasm] + 2 H+ [periplasm] + Menaquinol 8 [cytosol]
   Genes: k141_192_4 and k141_192_5

7. Hydrogenase (menaquinone8: 2 protons)
   Hydrogen [cytosol] + 2 H+ [cytosol] + Menaquinone 8 [cytosol] => 2 H+ [extracellular space] + Menaquinol 8 [cytosol]
   Genes: k141_144_9 and k141_243_155 and k141_69_51 and k141_69_69 and k141_69_70

Genes: k141_111_13, k141_111_14, k141_148_2, k141_253_26, k141_265_8, k141_106_2, k141_106_3, k141_302_69, k141_192_4, k141_192_5, k141_144_9, k141_243_155, k141_69_51, k141_69_69, k141_69_70

Subsystem: Energy Metabolism